Glycine, serine, alanine, and threonine metabolism in Cutibacterium acnes HL063PA1
Subsystem of AGORA2 Cutibacterium acnes HL063PA1, a genome-scale metabolic model of Cutibacterium acnes HL063PA1, version 2.01. It holds 17 reactions and 25 genes.

reaction | equation | compartment | EC | gene rule | PMID
ASPKi: aspartate kinase, irreversible | L-aspartate + ATP => 4-Phospho-L-aspartate + ADP | cytosol | - | 765113.3.186.peg | -
ASAD: aspartate-semialdehyde dehydrogenase | L-Aspartate 4-semialdehyde + NADP+ + phosphate <=> 4-Phospho-L-aspartate + H+ + NADPH | cytosol | 1.2.1.11 | 765113.3.791_2.peg | -
CHOLD: choline dehydrogenase | Choline + NAD+ => betaine aldehyde + H+ + NADH | cytosol | 1.1.1.-, 1.1.1.1 | HMPREF9611_RS08860 or WP_002515577.1 or HMPREF9611_RS02330 or HMPREF9611_RS06390 or HMPREF9611_RS10725 or WP_002516672.1 | -
HSDx: homoserine dehydrogenase (NADH) | L-homoserine + NAD+ <=> L-Aspartate 4-semialdehyde + H+ + NADH | cytosol | 1.1.1.3 | 765113.3.2081.peg | -
HSDy: homoserine dehydrogenase (NADPH) | L-homoserine + NADP+ <=> L-Aspartate 4-semialdehyde + H+ + NADPH | cytosol | 1.1.1.3 | 765113.3.2081.peg | -
HSK: homoserine kinase | ATP + L-homoserine => ADP + H+ + O-phosphonato-L-homoserine(2-) | cytosol | 2.7.1.39 | 765113.3.2079_6.peg | -
THRS: Threonine Synthase | H2O + O-phosphonato-L-homoserine(2-) => phosphate + L-threonine | cytosol | 4.2.3.1 | 765113.3.2080.peg | -
THRD: L-threonine dehydrogenase | NAD+ + L-threonine => L-2-amino-3-oxobutanoic acid + H+ + NADH | cytosol | 1.1.1.103 | 765113.3.870.peg | -
GLYAT: glycine C-acetyltransferase | Acetyl-CoA + Glycine <=> L-2-amino-3-oxobutanoic acid + CoA | cytosol | 2.3.1.29 | 765113.3.871_4.peg | -
OCSERAL: O-carbamoyl-L-serine ammonia-lyase (decarboxylating; pyruvate-forming) | H2O + H+ + O-Carbamoyl-L-serine <=> CO2 + 2 Ammonium + Pyruvate | cytosol | - | WP_009640196.1 | -
PGCDr: 3-Phospho-D-glycerateNAD+ 2-oxidoreductase | 3-Phospho-D-glycerate + NAD+ <=> 3-phosphonatooxypyruvate(3-) + H+ + NADH | cytosol | 1.1.1.95 | 765113.3.2096.peg | -
PSERT: Phosphoserine Transaminase | 3-phosphonatooxypyruvate(3-) + L-glutamate => 2-Oxoglutarate + O-Phospho-L-serine | cytosol | 2.6.1.52 | 765113.3.958_2.peg | -
PSP_L: Phosphoserine Phosphatase (L-Serine) | H2O + O-Phospho-L-serine => phosphate + L-serine | cytosol | 3.1.3.3 | 765113.3.94_4.peg | -
GHMT2r: Glycine Hydroxymethyltransferase, Reversible | L-serine + 5,6,7,8-Tetrahydrofolate <=> Glycine + H2O + 5,10-Methylenetetrahydrofolate | cytosol | 2.1.2.1 | 765113.3.839.peg | -
GCCa: glycine-cleavage complex | Glycine + H+ + Lipoylprotein => S-Aminomethyldihydrolipoylprotein + CO2 | cytosol | 1.4.4.2 | HMPREF9611_RS03860 | -
GCCb: glycine cleavage complex | S-Aminomethyldihydrolipoylprotein + 5,6,7,8-Tetrahydrofolate => Dihydrolipolprotein + 5,10-Methylenetetrahydrofolate + Ammonium | cytosol | 2.1.2.10 | (HMPREF9611_RS03850 and (HMPREF9611_RS03855 or HMPREF9611_RS02280)) or (HMPREF9611_RS00595 or WP_002515979.1) | -
GCCc: glycine-cleavage complex | Dihydrolipolprotein + NAD+ => H+ + Lipoylprotein + NADH | cytosol | 1.8.1.4 | HMPREF9611_RS00715 or (HMPREF9611_RS03860 and (HMPREF9611_RS02280 or HMPREF9611_RS03855)) or ((HMPREF9611_RS03855 or HMPREF9611_RS02280) and unknown genes | -